iHsaEC21_clean (MSBIDynamics/HMPV-Host-VBOF): mucin core 1 and core 2 O-glycosylation
Organism: an organism or community that the file does not name
5 reactions and 32 genes.
The model file names no subsystems; reactions are grouped by the subsystem or pathway that their identifiers have in BiGG, VMH, KEGG or MetaCyc, so a group may be only a fragment of its pathway.

1. 2.4.1.102-RXN
   T antigen (core 1) + 2 UDP-N-acetyl-D-glucosamine <=> Core2 g + H+ + UDP  (CCO-GOLGI-LUM)
   Genes: GCNT6 [G66_46530] or GCNT4 [HS11108] or GCNT3 [HS06698] or GCNT7 [HS04710] or GCNT1 [HS05939]

2. 2.4.1.146-RXN
   core 2 + UDP-N-acetyl-D-glucosamine <=> O-3-{N-acetyl-beta-D-glucosaminyl-(1->3)-beta-D-galactosyl-(1->3)-[N-acetyl-beta-D-glucosaminyl-(1->6)]-N-acetyl-alpha-D-galactosaminyl}-L-seryl/threonyl-[protein] + H+ + UDP  (CCO-CYTOSOL)
   Genes: B3GNT3 [HS11426]

3. 2.4.1.41-RXN
   UDP-N-acetyl-alpha-D-galactosamine + a [glycoprotein]-(L-serine/L-threonine) <=> an N-acetyl-alpha-D-galactosalaminyl-[glycoprotein] + UDP + H+  (CCO-CYTOSOL)
   Genes: GALNT11 [HS12640] or GALNT10 [HS15213] or GALNTL4 [HS12722] or GALNTL1 [HS12419] or GALNT14 [HS14696] or GALNT5 [HS06180] or GALNT15 [HS13381] or WBSCR17 [HS11978] or GALNT1 [HS06826] or GALNT6 [HS06641] or GALNT8 [HS05332] or GALNT4 [HS00057] or GALNT12 [HS12940] or GALNT7 [HS03240] or GALNTL6 [HS16345] or GALNT3 [HS03873] or GALNT13 [HS14013] or GALNT2 [HS07092] or GALNT9 [HS11963]

4. 2.4.1.122-RXN
   an N-acetyl-alpha-D-galactosalaminyl-[glycoprotein] + UDPgalactose <=> core 1 + UDP + H+  (CCO-CYTOSOL)
   Genes: B3GALT2 [HS08709] or B3GALT5 [G_54966] or B3GALT4 [HS00059] or C1GALT1C1 [HS15955] or C1GALT1 [HS02901]

5. 2.4.99.4-RXN
   CMP-N-acetyl-beta-neuraminate + core 1 <=> an N-acetyl-alpha-neuraminyl-(2->3)-beta-D-galactosyl-(1->3)-N-acetyl-alpha-D-galactosaminyl-[glycoprotein] + CMP + H+  (CCO-CYTOSOL)
   Genes: ST3GAL2 [HS08206] or ST3GAL1 [HS00250]